Cysteine Metabolism in Lactobacillus florum DSM 22689 JCM 16035
Subsystem of EMBL GEMs Lactobacillus florum DSM 22689 JCM 16035, a genome-scale metabolic model of Lactobacillus florum DSM 22689 JCM 16035. It holds 5 reactions and 4 genes.
The model file names no subsystems; reactions are grouped by the subsystem or pathway that their identifiers have in BiGG, VMH, KEGG or MetaCyc, so a group may be only a fragment of its pathway.

1. Alanyl aminopeptidase (cys-gly) (AMPTASECG), EC 3.4.13.18
   Cys-Gly + H2O → L-Cysteine + Glycine  (cytosol)
   Genes: WP_054689980.1 or WP_056961712.1

2. Cysteine desulfurase (CYSDSF)
   L-Cysteine → L-Alanine + Sulfur  (cytosol)
   Genes: WP_056961615.1

3. 3',5'-bisphosphate nucleotidase (BPNT), EC 3.1.3.7
   H2O + Adenosine 3',5'-bisphosphate → AMP + Phosphate  (cytosol)

4. Sulfate adenyltransferase (SADT2), EC 2.7.7.4
   ATP + GTP + H2O + Sulfate → Adenosine 5'-phosphosulfate + GDP + Phosphate + Diphosphate  (cytosol)
   Genes: WP_009167135.1

5. Adenylyl-sulfate kinase (ADSK), EC 2.7.1.25
   Adenosine 5'-phosphosulfate + ATP → ADP + H+ + 3'-Phosphoadenylyl sulfate  (cytosol)